Pathway: Biosynthesis of cofactors - Gordonia otitidis (part 1 of 2)
KEGG pathway goi01240
Organism: Gordonia otitidis (Prokaryotes > Bacteria > Actinomycetota > Gordonia)
Genes are placed on KEGG's reference pathway by orthology. The organism may not use every step.
Class: Pathway map

[Heme biosynthesis, bacteria, glutamyl-tRNA => coproporphyrin III => heme (module M00926, complete in this genome)]
1. L-Glutamyl-tRNA(Glu) => (S)-4-Amino-5-oxopentanoate. L-Glutamyl-tRNA(Glu) + NADPH + H+ <=> (S)-4-Amino-5-oxopentanoate + tRNA(Glu) + NADP+ (R04109, EC 1.2.1.70). Catalysed by glutamyl-tRNA reductase: LK459_14220.
2. (S)-4-Amino-5-oxopentanoate => 5-Aminolevulinate. 5-Aminolevulinate <=> (S)-4-Amino-5-oxopentanoate (R02272, EC 5.4.3.8). Catalysed by glutamate-1-semialdehyde 2,1-aminomutase: hemL (LK459_14330).
3. 5-Aminolevulinate => Porphobilinogen. 2 5-Aminolevulinate <=> Porphobilinogen + 2 H2O (R00036, EC 4.2.1.24). Catalysed by porphobilinogen synthase: hemB (LK459_14235).
4. Porphobilinogen => Hydroxymethylbilane. 4 Porphobilinogen + H2O <=> Hydroxymethylbilane + 4 Ammonia (R00084, EC 2.5.1.61). Catalysed by hydroxymethylbilane synthase: hemC (LK459_14225).
5. Hydroxymethylbilane => Uroporphyrinogen III. Hydroxymethylbilane <=> Uroporphyrinogen III + H2O (R03165, EC 4.2.1.75). Catalysed by uroporphyrinogen-III synthase: LK459_05315; uroporphyrinogen III methyltransferase / synthase: LK459_14230.
6. Uroporphyrinogen III => Coproporphyrinogen III. Uroporphyrinogen III <=> Coproporphyrinogen III + 4 CO2 (R03197, EC 4.1.1.37). Catalysed by uroporphyrinogen decarboxylase: hemE (LK459_22580).
7. Coproporphyrinogen III => Coproporphyrin III. Coproporphyrinogen III + 3 Oxygen <=> Coproporphyrin III + 3 Hydrogen peroxide (R04178, EC 1.3.3.15). Catalysed by protoporphyrinogen/coproporphyrinogen III oxidase: hemG (LK459_22575).
8. Coproporphyrin III => Fe-coproporphyrin III. Fe-coproporphyrin III + 2 H+ <=> Coproporphyrin III + Fe2+ (R11329, EC 4.99.1.9). Catalysed by protoporphyrin/coproporphyrin ferrochelatase: LK459_21780.
9. Fe-coproporphyrin III => Heme. Fe-coproporphyrin III + 2 Hydrogen peroxide <=> Heme + 2 CO2 + 4 H2O (R11522, EC 1.3.98.5). Catalysed by hydrogen peroxide-dependent heme synthase: LK459_22570.

[Siroheme biosynthesis, glutamyl-tRNA => siroheme (module M00846, complete in this genome)]
1. L-Glutamyl-tRNA(Glu) => (S)-4-Amino-5-oxopentanoate. Reaction R04109 (LK459_14220), as in step 1 of module M00926.
2. (S)-4-Amino-5-oxopentanoate => 5-Aminolevulinate. Reaction R02272 (hemL), as in step 2 of module M00926.
3. 5-Aminolevulinate => Porphobilinogen. Reaction R00036 (hemB), as in step 3 of module M00926.
4. Porphobilinogen => Hydroxymethylbilane. Reaction R00084 (hemC), as in step 4 of module M00926.
5. Hydroxymethylbilane => Uroporphyrinogen III. Reaction R03165 (LK459_05315, LK459_14230), as in step 5 of module M00926.
6. Uroporphyrinogen III => Precorrin 2. 2 S-Adenosyl-L-methionine + Uroporphyrinogen III <=> 2 S-Adenosyl-L-homocysteine + Precorrin 2 (R03194, EC 2.1.1.107). Catalysed by uroporphyrin-III C-methyltransferase / precorrin-2 dehydrogenase / sirohydrochlorin ferrochelatase: cobA (LK459_00020); uroporphyrinogen III methyltransferase / synthase: LK459_14230.
7. Precorrin 2 => Sirohydrochlorin. Precorrin 2 + NAD+ <=> Sirohydrochlorin + NADH + H+ (R03947, EC 1.3.1.76). Catalysed by uroporphyrin-III C-methyltransferase / precorrin-2 dehydrogenase / sirohydrochlorin ferrochelatase: cobA.
8. Sirohydrochlorin => Siroheme. Siroheme + 2 H+ <=> Fe2+ + Sirohydrochlorin (R02864, EC 4.99.1.4). Catalysed by uroporphyrin-III C-methyltransferase / precorrin-2 dehydrogenase / sirohydrochlorin ferrochelatase: cobA.

[Tetrahydrofolate biosynthesis, GTP => THF (module M00126, complete in this genome)]
1. GTP => Formamidopyrimidine nucleoside triphosphate. GTP + H2O <=> Formamidopyrimidine nucleoside triphosphate (R00428, EC 3.5.4.16). Catalysed by GTP cyclohydrolase IA: folE (LK459_13550).
2. Formamidopyrimidine nucleoside triphosphate => 2,5-Diaminopyrimidine nucleoside triphosphate. Formamidopyrimidine nucleoside triphosphate + H2O <=> 2,5-Diaminopyrimidine nucleoside triphosphate + Formate (R05046, EC 3.5.4.16). Catalysed by GTP cyclohydrolase IA: folE.
3. 2,5-Diaminopyrimidine nucleoside triphosphate <=> 2,5-Diamino-6-(5'-triphosphoryl-3',4'-trihydroxy-2'-oxopentyl)-amino-4-oxopyrimidine (R05048, EC 3.5.4.16). Catalysed by GTP cyclohydrolase IA: folE.
4. 2,5-Diamino-6-(5'-triphosphoryl-3',4'-trihydroxy-2'-oxopentyl)-amino-4-oxopyrimidine => 7,8-Dihydroneopterin 3'-triphosphate. 7,8-Dihydroneopterin 3'-triphosphate + H2O <=> 2,5-Diamino-6-(5'-triphosphoryl-3',4'-trihydroxy-2'-oxopentyl)-amino-4-oxopyrimidine (R04639, EC 3.5.4.16). Catalysed by GTP cyclohydrolase IA: folE.
5. 7,8-Dihydroneopterin 3'-triphosphate => Dihydroneopterin phosphate. Reaction R04638. No gene is listed for this step.
6. Dihydroneopterin phosphate => 7,8-Dihydroneopterin. Reaction R04621. No gene is listed for this step.
* Alternative to steps 5-6: 7,8-Dihydroneopterin 3'-triphosphate => 7,8-Dihydroneopterin. 7,8-Dihydroneopterin 3'-triphosphate + 3 H2O <=> 7,8-Dihydroneopterin + 3 Orthophosphate (R04620, EC 3.1.3.1). Catalysed by alkaline phosphatase: phoA (LK459_21195); alkaline phosphatase D: LK459_02435, LK459_13460.
7. 7,8-Dihydroneopterin => 6-(Hydroxymethyl)-7,8-dihydropterin. 7,8-Dihydroneopterin <=> Glycolaldehyde + 6-(Hydroxymethyl)-7,8-dihydropterin (R03504, EC 4.1.2.25). Catalysed by 7,8-dihydroneopterin aldolase/epimerase/oxygenase: folB (LK459_13560).
8. 6-(Hydroxymethyl)-7,8-dihydropterin => 6-Hydroxymethyl-7,8-dihydropterin diphosphate. ATP + 6-(Hydroxymethyl)-7,8-dihydropterin <=> AMP + 6-Hydroxymethyl-7,8-dihydropterin diphosphate (R03503, EC 2.7.6.3). Catalysed by 2-amino-4-hydroxy-6-hydroxymethyldihydropteridine diphosphokinase: folK (LK459_13565).
9. From the product of step 7: 6-(Hydroxymethyl)-7,8-dihydropterin => Dihydropteroate. 6-(Hydroxymethyl)-7,8-dihydropterin + 4-Aminobenzoate <=> Dihydropteroate + H2O (R03066, EC 2.5.1.15). Catalysed by dihydropteroate synthase: folP (LK459_13555), folP (LK459_17835).
10. From the product of step 8: 6-Hydroxymethyl-7,8-dihydropterin diphosphate => Dihydropteroate. 6-Hydroxymethyl-7,8-dihydropterin diphosphate + 4-Aminobenzoate <=> Diphosphate + Dihydropteroate (R03067, EC 2.5.1.15). Catalysed by dihydropteroate synthase: folP.
11. Dihydropteroate => Dihydrofolate. ATP + Dihydropteroate + L-Glutamate <=> ADP + Orthophosphate + Dihydrofolate (R02237, EC 6.3.2.12, 6.3.2.17). Catalysed by dihydrofolate synthase / folylpolyglutamate synthase: LK459_00465.
12. Dihydrofolate <=> Tetrahydrofolate. Tetrahydrofolate + NAD+ <=> Dihydrofolate + NADH + H+ (R00936, EC 1.5.1.3). Catalysed by dihydrofolate reductase: LK459_22965. Alternatively: Tetrahydrofolate + NADP+ <=> Dihydrofolate + NADPH + H+ (R00939, EC 1.5.1.3). Catalysed by dihydrofolate reductase: LK459_22965.

[Pyrimidine ribonucleotide biosynthesis, UMP => UDP/UTP,CDP/CTP (module M00052, complete in this genome)]
1. UMP <=> UDP. ATP + UMP <=> ADP + UDP (R00158, EC 2.7.4.22). Catalysed by uridylate kinase: pyrH (LK459_00205).
2. UDP <=> UTP. ATP + UDP <=> ADP + UTP (R00156, EC 2.7.4.6). Catalysed by nucleoside-diphosphate kinase: ndk (LK459_00445).
3. UTP => CTP. ATP + UTP + Ammonia <=> ADP + Orthophosphate + CTP (R00571, EC 6.3.4.2). Catalysed by CTP synthase: LK459_20205. Alternatively: ATP + UTP + L-Glutamine + H2O <=> ADP + Orthophosphate + CTP + L-Glutamate (R00573, EC 6.3.4.2). Catalysed by CTP synthase: LK459_20205.
4. CTP <=> CDP. ATP + CDP <=> ADP + CTP (R00570, EC 2.7.4.6). Catalysed by nucleoside-diphosphate kinase: ndk.

[NAD biosynthesis, aspartate => quinolinate => NAD (module M00115, complete in this genome)]
1. L-Aspartate => Iminoaspartate. L-Aspartate + Oxygen <=> Iminoaspartate + Hydrogen peroxide (R00481, EC 1.4.3.16). Catalysed by L-aspartate oxidase: nadB (LK459_10625).
2. Iminoaspartate => Quinolinate. Quinolinate + 2 H2O + Orthophosphate <=> Iminoaspartate + Glycerone phosphate (R04292, EC 2.5.1.72). Catalysed by quinolinate synthase: nadA (LK459_19660).
3. Quinolinate => Nicotinate D-ribonucleotide. Nicotinate D-ribonucleotide + Diphosphate + CO2 <=> Quinolinate + 5-Phospho-alpha-D-ribose 1-diphosphate (R03348, EC 2.4.2.19). Catalysed by nicotinate-nucleotide pyrophosphorylase (carboxylating): nadC (LK459_19665).
4. Nicotinate D-ribonucleotide => Deamino-NAD+. ATP + Nicotinate D-ribonucleotide <=> Diphosphate + Deamino-NAD+ (R03005, EC 2.7.7.18). Catalysed by nicotinate-nucleotide adenylyltransferase: nadD (LK459_18435).
5. Deamino-NAD+ => NAD+. ATP + Deamino-NAD+ + L-Glutamine + H2O <=> AMP + Diphosphate + NAD+ + L-Glutamate (R00257, EC 6.3.5.1). Catalysed by NAD+ synthase (glutamine-hydrolysing): LK459_04730.

[Pantothenate biosynthesis, valine/L-aspartate => pantothenate (module M00119, complete in this genome)]
1. L-Valine <=> 3-Methyl-2-oxobutanoic acid. L-Valine + 2-Oxoglutarate <=> 3-Methyl-2-oxobutanoic acid + L-Glutamate (R01214, EC 2.6.1.42). Catalysed by branched-chain amino acid aminotransferase: LK459_19165.
2. 3-Methyl-2-oxobutanoic acid => 2-Dehydropantoate. 5,10-Methylenetetrahydrofolate + 3-Methyl-2-oxobutanoic acid + H2O <=> Tetrahydrofolate + 2-Dehydropantoate (R01226, EC 2.1.2.11). Catalysed by 3-methyl-2-oxobutanoate hydroxymethyltransferase: panB (LK459_19060).
3. 2-Dehydropantoate => (R)-Pantoate. (R)-Pantoate + NADP+ <=> 2-Dehydropantoate + NADPH + H+ (R02472, EC 1.1.1.169). Catalysed by 2-dehydropantoate 2-reductase: LK459_08920.
4. New starting compound: L-Aspartate => beta-Alanine. L-Aspartate <=> beta-Alanine + CO2 (R00489, EC 4.1.1.11). Catalysed by aspartate 1-decarboxylase: LK459_13590.
5. (R)-Pantoate + beta-Alanine => Pantothenate. ATP + (R)-Pantoate + beta-Alanine <=> AMP + Diphosphate + Pantothenate (R02473, EC 6.3.2.1). Catalysed by pantoate--beta-alanine ligase: panC (LK459_13585).

[Coenzyme A biosynthesis, pantothenate => CoA (module M00120, complete in this genome)]
1. Pantothenate => D-4'-Phosphopantothenate. ATP + Pantothenate <=> ADP + D-4'-Phosphopantothenate (R03018, EC 2.7.1.33). Catalysed by type I pantothenate kinase: coaA (LK459_02395); type III pantothenate kinase: LK459_13595.
2. D-4'-Phosphopantothenate => (R)-4'-Phosphopantothenoyl-L-cysteine. CTP + D-4'-Phosphopantothenate + L-Cysteine <=> CMP + Diphosphate + (R)-4'-Phosphopantothenoyl-L-cysteine (R04231, EC 6.3.2.5). Catalysed by phosphopantothenoylcysteine decarboxylase / phosphopantothenate---cysteine ligase: coaBC (LK459_22135).
3. (R)-4'-Phosphopantothenoyl-L-cysteine => Pantetheine 4'-phosphate. (R)-4'-Phosphopantothenoyl-L-cysteine <=> Pantetheine 4'-phosphate + CO2 (R03269, EC 4.1.1.36). Catalysed by phosphopantothenoylcysteine decarboxylase / phosphopantothenate---cysteine ligase: coaBC.
4. Pantetheine 4'-phosphate => Dephospho-CoA. ATP + Pantetheine 4'-phosphate <=> Diphosphate + Dephospho-CoA (R03035, EC 2.7.7.3). Catalysed by pantetheine-phosphate adenylyltransferase: coaD (LK459_00390).
5. Dephospho-CoA => CoA. ATP + Dephospho-CoA <=> ADP + CoA (R00130, EC 2.7.1.24). Catalysed by dephospho-CoA kinase: coaE (LK459_20000).

[Biotin biosynthesis, pimeloyl-ACP/CoA => biotin (module M00123, complete in this genome)]
1. Pimeloyl-[acyl-carrier protein] => 8-Amino-7-oxononanoate. Pimeloyl-[acyl-carrier protein] + L-Alanine <=> 8-Amino-7-oxononanoate + Acyl-carrier protein + CO2 (R10124, EC 2.3.1.47). Catalysed by 8-amino-7-oxononanoate synthase: LK459_19625.
2. New starting compound: Pimeloyl-CoA => 8-Amino-7-oxononanoate. Pimeloyl-CoA + L-Alanine <=> 8-Amino-7-oxononanoate + CoA + CO2 (R03210, EC 2.3.1.47). Catalysed by 8-amino-7-oxononanoate synthase: LK459_19625.
3. 8-Amino-7-oxononanoate => 7,8-Diaminononanoate. S-Adenosyl-L-methionine + 8-Amino-7-oxononanoate <=> S-Adenosyl-4-methylthio-2-oxobutanoate + 7,8-Diaminononanoate (R03231, EC 2.6.1.62). Catalysed by adenosylmethionine---8-amino-7-oxononanoate aminotransferase: LK459_19620.
4. 7,8-Diaminononanoate => Dethiobiotin. ATP + 7,8-Diaminononanoate + CO2 <=> ADP + Orthophosphate + Dethiobiotin (R03182, EC 6.3.3.3). Catalysed by dethiobiotin synthetase: bioD (LK459_19630).
5. Dethiobiotin => Biotin. Dethiobiotin + Sulfur donor + 2 S-Adenosyl-L-methionine + 2 e- + 2 H+ <=> Biotin + 2 L-Methionine + 2 5'-Deoxyadenosine (R01078, EC 2.8.1.6). Catalysed by biotin synthase: bioB (LK459_19635).

[Adenine ribonucleotide biosynthesis, IMP => ADP,ATP (module M00049, complete in this genome)]
1. IMP => N6-(1,2-Dicarboxyethyl)-AMP. GTP + IMP + L-Aspartate <=> GDP + Orthophosphate + N6-(1,2-Dicarboxyethyl)-AMP (R01135, EC 6.3.4.4). Catalysed by adenylosuccinate synthase: LK459_13335.
2. N6-(1,2-Dicarboxyethyl)-AMP => AMP. N6-(1,2-Dicarboxyethyl)-AMP <=> Fumarate + AMP (R01083, EC 4.3.2.2). Catalysed by adenylosuccinate lyase: purB (LK459_05515).
3. AMP => ADP. ATP + AMP <=> 2 ADP (R00127, EC 2.7.4.3). Catalysed by adenylate kinase: LK459_16285.
4. ADP => ATP. ATP + NDP <=> ADP + Nucleoside triphosphate (R00331, EC 2.7.4.6). Catalysed by nucleoside-diphosphate kinase: ndk.

[Lipoic acid biosynthesis, plants and bacteria, octanoyl-ACP => dihydrolipoyl-E2/H (module M00881, complete in this genome)]
1. Octanoyl-[acp] => [Lipoyl-carrier protein E2]-N6-octanoyl-L-lysine. Octanoyl-[acp] + Lipoyl-carrier protein E2 <=> [Lipoyl-carrier protein E2]-N6-octanoyl-L-lysine + Acyl-carrier protein (R12427, EC 2.3.1.181). Catalysed by lipoyl(octanoyl) transferase: lipB (LK459_19135).
2. [Lipoyl-carrier protein E2]-N6-octanoyl-L-lysine => Enzyme N6-(dihydrolipoyl)lysine. [Lipoyl-carrier protein E2]-N6-octanoyl-L-lysine + [Fe-S] cluster scaffold protein carrying a [4Fe-4S]2+ cluster + 2 S-Adenosyl-L-methionine + 2 Reduced [2Fe-2S] ferredoxin + 8 H+ <=> Enzyme N6-(dihydrolipoyl)lysine + [Fe-S] cluster scaffold protein + 2 Hydrogen sulfide + 4 Fe2+ + 2 L-Methionine + 2 5'-Deoxyadenosine + 2 Oxidized [2Fe-2S] ferredoxin (R12423, EC 2.8.1.8). Catalysed by lipoyl synthase: lipA (LK459_19130).
3. From the substrate of step 1: Octanoyl-[acp] => [Glycine cleavage system H]-N6-octanoyl-L-lysine. Octanoyl-[acp] + Glycine cleavage system H <=> [Glycine cleavage system H]-N6-octanoyl-L-lysine + Acyl-carrier protein (R12428, EC 2.3.1.181). Catalysed by lipoyl(octanoyl) transferase: lipB.
4. [Glycine cleavage system H]-N6-octanoyl-L-lysine => Dihydrolipoylprotein. [Glycine cleavage system H]-N6-octanoyl-L-lysine + [Fe-S] cluster scaffold protein carrying a [4Fe-4S]2+ cluster + 2 S-Adenosyl-L-methionine + 2 Reduced [2Fe-2S] ferredoxin + 8 H+ <=> Dihydrolipoylprotein + [Fe-S] cluster scaffold protein + 2 Hydrogen sulfide + 4 Fe2+ + 2 L-Methionine + 2 5'-Deoxyadenosine + 2 Oxidized [2Fe-2S] ferredoxin (R12424, EC 2.8.1.8). Catalysed by lipoyl synthase: lipA.

[Cobalamin biosynthesis, aerobic, uroporphyrinogen III => precorrin 2 => cobyrinate a,c-diamide (module M00925, partly present)]
1. Uroporphyrinogen III => Precorrin 2. Reaction R03194 (cobA, LK459_14230), as in step 6 of module M00846.
2. Precorrin 2 => Precorrin 3A. S-Adenosyl-L-methionine + Precorrin 2 <=> S-Adenosyl-L-homocysteine + Precorrin 3A + H+ (R03948, EC 2.1.1.130). Catalysed by precorrin-2 C20-methyltransferase / precorrin-3B C17-methyltransferase: cobJ (LK459_21415).
3. Precorrin 3A => Precorrin 3B. Precorrin 3A + Oxygen + NADH + H+ <=> Precorrin 3B + NAD+ + H2O (R05217, EC 1.14.13.83). Catalysed by precorrin-3B synthase: LK459_21315.
4. Precorrin 3B => Precorrin 4. S-Adenosyl-L-methionine + Precorrin 3B <=> S-Adenosyl-L-homocysteine + Precorrin 4 (R05180, EC 2.1.1.131). Catalysed by precorrin-2 C20-methyltransferase / precorrin-3B C17-methyltransferase: cobJ.
5. Precorrin 4 => Precorrin 5. S-Adenosyl-L-methionine + Precorrin 4 <=> S-Adenosyl-L-homocysteine + Precorrin 5 (R05181, EC 2.1.1.133). Catalysed by precorrin-4/cobalt-precorrin-4 C11-methyltransferase: cobM (LK459_21425).
6. Precorrin 5 => Precorrin 6X. Precorrin 6X + Acetate + S-Adenosyl-L-homocysteine <=> Precorrin 5 + S-Adenosyl-L-methionine + H2O (R05219, EC 2.1.1.152). Catalysed by precorrin-6A synthase: cobF (LK459_03865).
7. Precorrin 6X => Precorrin 6Y. Precorrin 6Y + NADP+ <=> Precorrin 6X + NADPH + H+ (R05150, EC 1.3.1.54). Catalysed by precorrin-6A/cobalt-precorrin-6A reductase: LK459_21420.
8. Precorrin 6Y => Precorrin 8X. 2 S-Adenosyl-L-methionine + Precorrin 6Y <=> 2 S-Adenosyl-L-homocysteine + Precorrin 8X + CO2 (R05149, EC 2.1.1.132). Catalysed by precorrin-6B C5,15-methyltransferase / cobalt-precorrin-6B C5,C15-methyltransferase: cbiE (LK459_21430).
9. Precorrin 8X <=> Hydrogenobyrinate (R05177, EC 5.4.99.61). Catalysed by precorrin-8X/cobalt-precorrin-8 methylmutase: LK459_21410.
10. Hydrogenobyrinate => Hydrogenobyrinate a,c diamide. Hydrogenobyrinate + 2 L-Glutamine + 2 ATP + 2 H2O <=> Hydrogenobyrinate a,c diamide + 2 Orthophosphate + 2 L-Glutamate + 2 ADP (R05224, EC 6.3.5.9). Catalysed by cobyrinic acid a,c-diamide synthase: LK459_00045.
11. Hydrogenobyrinate a,c diamide => Cob(II)yrinate a,c diamide. Hydrogenobyrinate a,c diamide + Cobalt ion + ATP + H2O <=> Cob(II)yrinate a,c diamide + Orthophosphate + ADP + H+ (R05227, EC 6.6.1.2). Catalysed by cobaltochelatase CobN: cobN (LK459_21310).

[Heme biosynthesis, plants and bacteria, glutamate => heme (module M00121, partly present)]
1. L-Glutamate => L-Glutamyl-tRNA(Glu). tRNA(Glu) + L-Glutamate + ATP <=> L-Glutamyl-tRNA(Glu) + Diphosphate + AMP (R05578, EC 6.1.1.17). Catalysed by glutamyl-tRNA synthetase: gluQRS (LK459_07210), gltX (LK459_18305).
2. L-Glutamyl-tRNA(Glu) => (S)-4-Amino-5-oxopentanoate. Reaction R04109 (LK459_14220), as in step 1 of module M00926.
3. (S)-4-Amino-5-oxopentanoate => 5-Aminolevulinate. Reaction R02272 (hemL), as in step 2 of module M00926.
4. 5-Aminolevulinate => Porphobilinogen. Reaction R00036 (hemB), as in step 3 of module M00926.
5. Porphobilinogen => Hydroxymethylbilane. Reaction R00084 (hemC), as in step 4 of module M00926.
6. Hydroxymethylbilane => Uroporphyrinogen III. Reaction R03165 (LK459_05315, LK459_14230), as in step 5 of module M00926.
7. Uroporphyrinogen III => Coproporphyrinogen III. Reaction R03197 (hemE), as in step 6 of module M00926.
8. Coproporphyrinogen III => Protoporphyrinogen IX. Reaction R03220 or R06895. No gene is listed for this step.
9. Protoporphyrinogen IX => Protoporphyrin. Protoporphyrinogen IX + 3 Oxygen <=> Protoporphyrin + 3 Hydrogen peroxide (R03222, EC 1.3.3.4). Catalysed by protoporphyrinogen/coproporphyrinogen III oxidase: hemG.
10. Protoporphyrin => Heme. Protoporphyrin + Fe2+ <=> Heme + 2 H+ (R00310, EC 4.98.1.1). Catalysed by protoporphyrin/coproporphyrin ferrochelatase: LK459_21780.

[Riboflavin biosynthesis, plants and bacteria, GTP => riboflavin/FMN/FAD (module M00125, partly present)]
1. GTP => 2,5-Diamino-6-(5-phospho-D-ribosylamino)pyrimidin-4(3H)-one. GTP + 4 H2O <=> Formate + 2,5-Diamino-6-(5-phospho-D-ribosylamino)pyrimidin-4(3H)-one + 2 Orthophosphate (R00425, EC 3.5.4.25). Catalysed by 3,4-dihydroxy 2-butanone 4-phosphate synthase / GTP cyclohydrolase II: LK459_12640, LK459_22070.
2. 2,5-Diamino-6-(5-phospho-D-ribosylamino)pyrimidin-4(3H)-one => 5-Amino-6-(5'-phosphoribosylamino)uracil. 2,5-Diamino-6-(5-phospho-D-ribosylamino)pyrimidin-4(3H)-one + H2O <=> 5-Amino-6-(5'-phosphoribosylamino)uracil + Ammonia (R03459, EC 3.5.4.26). Catalysed by diaminohydroxyphosphoribosylaminopyrimidine deaminase / 5-amino-6-(5-phosphoribosylamino)uracil reductase: ribD (LK459_22085).
3. 5-Amino-6-(5'-phosphoribosylamino)uracil => 5-Amino-6-(5'-phospho-D-ribitylamino)uracil. 5-Amino-6-(5'-phospho-D-ribitylamino)uracil + NADP+ <=> 5-Amino-6-(5'-phosphoribosylamino)uracil + NADPH + H+ (R03458, EC 1.1.1.193). Catalysed by diaminohydroxyphosphoribosylaminopyrimidine deaminase / 5-amino-6-(5-phosphoribosylamino)uracil reductase: ribD.
4. 5-Amino-6-(5'-phospho-D-ribitylamino)uracil => 5-Amino-6-(1-D-ribitylamino)uracil. Reaction R07280. No gene is listed for this step.
5. New starting compound: D-Ribulose 5-phosphate => L-3,4-Dihydroxybutan-2-one 4-phosphate. D-Ribulose 5-phosphate <=> L-3,4-Dihydroxybutan-2-one 4-phosphate + Formate (R07281, EC 4.1.99.12). Catalysed by 3,4-dihydroxy 2-butanone 4-phosphate synthase / GTP cyclohydrolase II: LK459_12640, LK459_22070.
6. 5-Amino-6-(1-D-ribitylamino)uracil + L-3,4-Dihydroxybutan-2-one 4-phosphate => 6,7-Dimethyl-8-(D-ribityl)lumazine. 5-Amino-6-(1-D-ribitylamino)uracil + L-3,4-Dihydroxybutan-2-one 4-phosphate <=> 6,7-Dimethyl-8-(D-ribityl)lumazine + 2 H2O + Orthophosphate (R04457, EC 2.5.1.78). Catalysed by 6,7-dimethyl-8-ribityllumazine synthase: ribH (LK459_22065).
7. 6,7-Dimethyl-8-(D-ribityl)lumazine => Riboflavin. 2 6,7-Dimethyl-8-(D-ribityl)lumazine <=> Riboflavin + 5-Amino-6-(1-D-ribitylamino)uracil (R00066, EC 2.5.1.9). Catalysed by riboflavin synthase: LK459_22075.
8. Riboflavin => FMN. ATP + Riboflavin <=> ADP + FMN (R00549, EC 2.7.1.26). Catalysed by riboflavin kinase / FMN adenylyltransferase: LK459_23040.
9. FMN => FAD. ATP + FMN <=> Diphosphate + FAD (R00161, EC 2.7.7.2). Catalysed by riboflavin kinase / FMN adenylyltransferase: LK459_23040.

[Menaquinone biosynthesis, chorismate (+ polyprenyl-PP) => menaquinol (module M00116, partly present)]
1. Chorismate <=> Isochorismate. Reaction R01717. No gene is listed for this step.
2. Isochorismate => 2-Succinyl-5-enolpyruvyl-6-hydroxy-3-cyclohexene-1-carboxylate. Isochorismate + 2-Oxoglutarate <=> 2-Succinyl-5-enolpyruvyl-6-hydroxy-3-cyclohexene-1-carboxylate + CO2 (R08165, EC 2.2.1.9). Catalysed by 2-succinyl-5-enolpyruvyl-6-hydroxy-3-cyclohexene-1-carboxylate synthase: menD (LK459_14770).
3. 2-Succinyl-5-enolpyruvyl-6-hydroxy-3-cyclohexene-1-carboxylate => (1R,6R)-6-Hydroxy-2-succinylcyclohexa-2,4-diene-1-carboxylate. Reaction R08166. No gene is listed for this step.
